Eggerthella_lenta_DSM11767 (turnbaughlab/2022_Elenta_metabolicReconstructions): Arginine and proline metabolism
Organism: Eggerthella lenta
21 reactions and 48 genes.

reaction | equation | compartment | EC | gene rule | PMID
ACOTA: acetylornithine transaminase | N(2)-acetyl-L-ornithine + 2-Oxoglutarate ⇌ 2-acetamido-5-oxopentanoate + L-glutamate | cytosol | 2.6.1.11 | Eggerthella_lenta_DSM11767.CDS.841_CDS or Eggerthella_lenta_DSM11767.CDS.841 | -
GLU5K: glutamate 5-kinase | ATP + L-glutamate → ADP + L-Glutamate 5-phosphate | cytosol | 2.7.2.11 | Eggerthella_lenta_DSM11767.CDS.1110 or Eggerthella_lenta_DSM11767.CDS.1110_CDS | -
G5SDr: Glutamate-5-semialdehyde dehydrogenase, reversible | L-Glutamate 5-phosphate + H+ + NADPH ⇌ L-Glutamate 5-semialdehyde + NADP+ + phosphate | cytosol | - | Eggerthella_lenta_DSM11767.CDS.1111 or Eggerthella_lenta_DSM11767.CDS.1111_CDS | -
ORNTAC: ornithine transacetylase | N(2)-acetyl-L-ornithine + L-glutamate ⇌ N-acetyl-L-glutamate(2-) + Ornithine | cytosol | 2.3.1.35 | Eggerthella_lenta_DSM11767.CDS.306 or Eggerthella_lenta_DSM11767.CDS.839 or Eggerthella_lenta_DSM11767.CDS.839_CDS or Eggerthella_lenta_DSM11767.CDS.306_CDS | -
ACGK: acetylglutamate kinase | N-acetyl-L-glutamate(2-) + ATP → N-acetyl-L-gamma-glutamyl phosphate(3-) + ADP | cytosol | 2.7.2.8 | (Eggerthella_lenta_DSM11767.CDS.840 or Eggerthella_lenta_DSM11767.CDS.840_CDS) or (Eggerthella_lenta_DSM11767.CDS.840_CDS or Eggerthella_lenta_DSM11767.CDS.840) | -
ARGAMDTR: L-Arginine:glycine amidinotransferase | 4-Aminobutanoate + L-arginine ⇌ 4-Guanidinobutanoate + Ornithine | cytosol | - | Eggerthella_lenta_DSM11767.CDS.2068_CDS or Eggerthella_lenta_DSM11767.CDS.2068 | -
AGMD: Agmantine deiminase | agmatinium(2+) + H2O → N-Carbamoylputrescine + Ammonium | cytosol | - | Eggerthella_lenta_DSM11767.CDS.3089_CDS or Eggerthella_lenta_DSM11767.CDS.1525_CDS or Eggerthella_lenta_DSM11767.CDS.2899_CDS or Eggerthella_lenta_DSM11767.CDS.3431 or Eggerthella_lenta_DSM11767.CDS.1525 or Eggerthella_lenta_DSM11767.CDS.3089 or Eggerthella_lenta_DSM11767.CDS.2899 or Eggerthella_lenta_DSM11767.CDS.3431_CDS | -
ALPHNH: allophanate hydrolase | Allophanate + H2O + 3 H+ → 2 CO2 + 2 Ammonium | cytosol | 3.5.1.54 | (Eggerthella_lenta_DSM11767.CDS.3246 or Eggerthella_lenta_DSM11767.CDS.3246_CDS) and (Eggerthella_lenta_DSM11767.CDS.3247_CDS or Eggerthella_lenta_DSM11767.CDS.3247) | -
AMID: amidase | 4-Guanidinobutanamide + H2O → 4-Guanidinobutanoate + Ammonium | cytosol | 3.5.1.4 | Eggerthella_lenta_DSM11767.CDS.409 or Eggerthella_lenta_DSM11767.CDS.409_CDS | -
AMID2: amidase | H2O + 2-Phenylacetamide → Ammonium + phenylacetate | cytosol | 3.5.1.11, 3.5.1.4 | Eggerthella_lenta_DSM11767.CDS.409 or Eggerthella_lenta_DSM11767.CDS.409_CDS | -
AMID4: amidase | Acetamide + H2O → acetate + Ammonium | cytosol | 3.5.1.4 | Eggerthella_lenta_DSM11767.CDS.409_CDS or Eggerthella_lenta_DSM11767.CDS.409 | -
AMID5: amidase | Acrylamide + H2O → acrylate + Ammonium | cytosol | 3.5.1.4 | Eggerthella_lenta_DSM11767.CDS.409_CDS or Eggerthella_lenta_DSM11767.CDS.409 | -
ARGDA: Arginine deiminase | L-arginine + H2O → L-citrulline + Ammonium | cytosol | - | (Eggerthella_lenta_DSM11767.CDS.3202 or Eggerthella_lenta_DSM11767.CDS.3202_CDS or Eggerthella_lenta_DSM11767.CDS.1172_CDS or Eggerthella_lenta_DSM11767.CDS.1172) or (Eggerthella_lenta_DSM11767.CDS.1172 or Eggerthella_lenta_DSM11767.CDS.3202 or Eggerthella_lenta_DSM11767.CDS.3202_CDS or Eggerthella_lenta_DSM11767.CDS.1172_CDS) | -
CBMKr: Carbamate kinase | ATP + CO2 + Ammonium ⇌ ADP + Carbamoyl phosphate + 2 H+ | cytosol | 2.7.2.2 | Eggerthella_lenta_DSM11767.CDS.2900_CDS or Eggerthella_lenta_DSM11767.CDS.3430 or Eggerthella_lenta_DSM11767.CDS.3430_CDS or Eggerthella_lenta_DSM11767.CDS.1174 or Eggerthella_lenta_DSM11767.CDS.1174_CDS or Eggerthella_lenta_DSM11767.CDS.2900 | -
EHGLAT: L-Erythro-4-Hydroxyglutamate:2-Oxoglutarate Aminotransferase | 2-Oxoglutarate + erythro-4-hydroxy-L-glutamate(1-) → 4-hydroxy-2-oxoglutarate(2-) + L-glutamate | cytosol | 2.6.1.23 | Eggerthella_lenta_DSM11767.CDS.3110_CDS or Eggerthella_lenta_DSM11767.CDS.3110 or Eggerthella_lenta_DSM11767.CDS.3204 or Eggerthella_lenta_DSM11767.CDS.3204_CDS | -
GGGABADr: gamma-glutamyl-gamma aminobutyric acid dehydrogenase | gamma-glutamyl-gamma-butyraldehyde + H2O + NADP+ ⇌ gamma-glutamyl-gamma aminobutyric acid + 2 H+ + NADPH | cytosol | 1.2.1.- | Eggerthella_lenta_DSM11767.CDS.2753_CDS or Eggerthella_lenta_DSM11767.CDS.2753 | -
GGGABARr: Gamma-glutamyl-gamma aminobutyric acid dehydrogenase, NAD | gamma-glutamyl-gamma-butyraldehyde + H2O + NAD+ ⇌ gamma-glutamyl-gamma aminobutyric acid + 2 H+ + NADH | cytosol | - | Eggerthella_lenta_DSM11767.CDS.2753_CDS or Eggerthella_lenta_DSM11767.CDS.2753 | -
MTRI: 5-Methylthioribose-1-Phosphate Isomerase | 5-Methylthio-5-deoxy-D-ribose 1-phosphate ⇌ 5-Methylthio-5-deoxy-D-ribulose 1-phosphate | cytosol | 5.3.1.23 | Eggerthella_lenta_DSM11767.CDS.93 or Eggerthella_lenta_DSM11767.CDS.93_CDS | -
P5CRyr: L-ProlineNADP+ 5-oxidoreductase | NADP+ + L-proline ⇌ 1-Pyrroline-5-carboxylate + 2 H+ + NADPH | cytosol | - | Eggerthella_lenta_DSM11767.CDS.2648 or Eggerthella_lenta_DSM11767.CDS.2648_CDS | -
PRO1x: L-ProlineNAD+ 5-Oxidoreductase | NAD+ + L-proline → 1-Pyrroline-5-carboxylate + 2 H+ + NADH | cytosol | 1.5.1.2, 1.5.99.8 | Eggerthella_lenta_DSM11767.CDS.2648_CDS or Eggerthella_lenta_DSM11767.CDS.2648 | -
SADH: Succinylarginine dihydrolase | 2 H2O + 2 H+ + N2-Succinyl-L-arginine → CO2 + 2 Ammonium + N2-Succinyl-L-ornithine | cytosol | 3.5.3.23 | Eggerthella_lenta_DSM11767.CDS.1172 or Eggerthella_lenta_DSM11767.CDS.3202_CDS or Eggerthella_lenta_DSM11767.CDS.3202 or Eggerthella_lenta_DSM11767.CDS.1172_CDS | -

Genes: Eggerthella_lenta_DSM11767.CDS.840, Eggerthella_lenta_DSM11767.CDS.840_CDS, Eggerthella_lenta_DSM11767.CDS.841_CDS, Eggerthella_lenta_DSM11767.CDS.841, Eggerthella_lenta_DSM11767.CDS.3089_CDS, Eggerthella_lenta_DSM11767.CDS.1525_CDS, Eggerthella_lenta_DSM11767.CDS.2899_CDS, Eggerthella_lenta_DSM11767.CDS.3431, Eggerthella_lenta_DSM11767.CDS.1525, Eggerthella_lenta_DSM11767.CDS.3089, Eggerthella_lenta_DSM11767.CDS.2899, Eggerthella_lenta_DSM11767.CDS.3431_CDS, Eggerthella_lenta_DSM11767.CDS.3246, Eggerthella_lenta_DSM11767.CDS.3246_CDS, Eggerthella_lenta_DSM11767.CDS.3247_CDS, Eggerthella_lenta_DSM11767.CDS.3247, Eggerthella_lenta_DSM11767.CDS.409, Eggerthella_lenta_DSM11767.CDS.409_CDS, Eggerthella_lenta_DSM11767.CDS.2068_CDS, Eggerthella_lenta_DSM11767.CDS.2068, Eggerthella_lenta_DSM11767.CDS.3202, Eggerthella_lenta_DSM11767.CDS.3202_CDS, Eggerthella_lenta_DSM11767.CDS.1172_CDS, Eggerthella_lenta_DSM11767.CDS.1172, Eggerthella_lenta_DSM11767.CDS.2900_CDS, Eggerthella_lenta_DSM11767.CDS.3430, Eggerthella_lenta_DSM11767.CDS.3430_CDS, Eggerthella_lenta_DSM11767.CDS.1174, Eggerthella_lenta_DSM11767.CDS.1174_CDS, Eggerthella_lenta_DSM11767.CDS.2900, Eggerthella_lenta_DSM11767.CDS.3110_CDS, Eggerthella_lenta_DSM11767.CDS.3110, Eggerthella_lenta_DSM11767.CDS.3204, Eggerthella_lenta_DSM11767.CDS.3204_CDS, Eggerthella_lenta_DSM11767.CDS.1111, Eggerthella_lenta_DSM11767.CDS.1111_CDS, Eggerthella_lenta_DSM11767.CDS.2753_CDS, Eggerthella_lenta_DSM11767.CDS.2753, Eggerthella_lenta_DSM11767.CDS.1110, Eggerthella_lenta_DSM11767.CDS.1110_CDS, Eggerthella_lenta_DSM11767.CDS.93, Eggerthella_lenta_DSM11767.CDS.93_CDS, Eggerthella_lenta_DSM11767.CDS.306, Eggerthella_lenta_DSM11767.CDS.839, Eggerthella_lenta_DSM11767.CDS.839_CDS, Eggerthella_lenta_DSM11767.CDS.306_CDS, Eggerthella_lenta_DSM11767.CDS.2648, Eggerthella_lenta_DSM11767.CDS.2648_CDS